One subsystem of AGORA2 Micrococcus luteus NCTC 2665, a genome-scale metabolic model of Micrococcus luteus NCTC 2665, version 2.01: 9 reactions and 10 genes.
Reactions are grouped by the subsystem they have in other AGORA2 strains.

1. N-Acetylglucosamine-6-Phosphate Deacetylase, EC 3.5.1.25
   N-acetyl-D-glucosamine 6-phosphate(2-) + H2O -> Acetate + D-Glucosamine 6-phosphate  (cytoplasm)
   Genes: g.1629.peg.93 or g.1629.peg.2027

2. CDPglucose 4,6-hydro-lyase, EC 4.2.1.45
   CDPglucose -> CDP-4-dehydro-6-deoxy-D-glucose + H2O  (cytoplasm)
   Genes: g.1629.peg.1787

3. Glutamine-Fructose-6-Phosphate Transaminase, EC 2.6.1.16
   D-Fructose 6-phosphate + L-glutamine -> D-Glucosamine 6-phosphate + L-glutamate  (cytoplasm)
   Genes: 465515.4.1615.peg

4. UDP-N-Acetylglucosamine Diphosphorylase, EC 2.7.7.23
   N-Acetyl-D-glucosamine 1-phosphate + H+ + UTP -> Diphosphate + UDP-N-acetyl-alpha-D-glucosamine(2-)  (cytoplasm)
   Genes: 465515.4.513_5_4.peg

5. UDP-N-acetylglucosamine 2-epimerase, EC 5.1.3.14
   UDP-N-acetyl-alpha-D-glucosamine(2-) <-> UDP-N-acetyl-D-mannosamine  (cytoplasm)
   Genes: g.1629.peg.2159

6. beta-1,4-N-acetylmannosaminyltransferase, EC 2.4.1.187
   UDP-N-acetyl-D-mannosamine + Undecaprenyl diphospho N-acetyl-glucosamine <-> N-Acetyl-beta-D-mannosaminyl-1,4-N-acetyl-D- glucosaminyldiphosphoundecaprenol + H+ + UDP  (cytoplasm)

7. UDP-N-acetyl-D-glucosamine 2-epimerase (Hydrolysis), EC 3.2.1.183, 5.1.3.14, 5.1.3.7
   H2O + UDP-N-acetyl-alpha-D-glucosamine(2-) <-> N-acetyl-D-mannosamine + H+ + UDP  (cytoplasm)
   Genes: g.1629.peg.2159

8. UDP-N-Acetylglucosamine 4-Epimerase, EC 5.1.3.7
   UDP-N-acetyl-alpha-D-glucosamine(2-) <-> UDP-N-acetyl-D-galactosamine(2-)  (cytoplasm)
   Genes: g.1629.peg.952 or g.1629.peg.1984 or g.1629.peg.857

9. UDP-N-acetylglucosamine 1-carboxyvinyltransferase (EC 2.5.1.7)
   Phosphoenolpyruvate + UDP-N-acetyl-alpha-D-glucosamine(2-) <-> phosphate + UDP-N-acetyl-3-O-(1-carboxyvinyl)-D-glucosamine  (cytoplasm)
   Genes: g.1629.peg.2250

Subsystem: Aminosugar metabolism